One subsystem of Gut microbiome atlas model msp_1217, a genome-scale metabolic model of Eggerthella sp. CAG:1427 (metagenomic species pangenome msp_1217): 6 reactions.
The model file names no subsystems; reactions are grouped by the subsystem or pathway that their identifiers have in BiGG, VMH, KEGG or MetaCyc, so a group may be only a fragment of its pathway.

1. ATP:D-glucose 6-phosphotransferase, EC 2.7.1.1, 2.7.1.2
   ATP + D-Glucose -> ADP + D-glucose-6-phosphate  (cytosol)

2. myo-Inositol:NAD+ 2-oxidoreductase, EC 1.1.1.18
   NADH + H+ + 2-Inosose -> NAD + L-Inositol  (cytosol)

3. dTTP:alpha-D-glucose-1-phosphate thymidylyltransferase, EC 2.7.7.24, 2.7.7.33
   Glucose-1-phosphate + TTP <-> PPi + dTDPglucose  (cytosol)

4. dTDPglucose 4,6-hydro-lyase, EC 4.2.1.46
   dTDPglucose -> H2O + dTDP-4-oxo-6-deoxy-D-glucose  (cytosol)

5. dTDP-4-dehydro-6-deoxy-D-glucose 3,5-epimerase, EC 5.1.3.13
   dTDP-4-oxo-6-deoxy-D-glucose <-> dTDP-4-oxo-L-rhamnose  (cytosol)

6. dTDP-6-deoxy-L-mannose:NADP+ 4-oxidoreductase, EC 1.1.1.133
   NADPH + H+ + dTDP-4-oxo-L-rhamnose -> NADP + dTDP-rhamnose  (cytosol)

Subsystem: Streptomycin biosynthesis